iCN718 strain model 470.3355: Selenoamino acid metabolism
Organism: Acinetobacter baumannii strain 470.3355
7 reactions and 8 genes.

reaction | equation | compartment | EC | gene rule | PMID
Selenocystathionine L-homocysteine-lyase (deaminating), cytosol | H2O + Selenocystathionine -> H+ + Ammonium + Pyruvate + Selenohomocysteine | cytosol | 4.4.1.8 | ABAYE0405 | -
Se-Adenosylselenohomocysteine hydrolase | H2O + Se-Adenosylselenohomocysteine <-> Adenosine + H+ + Selenohomocysteine | cytosol | 3.3.1.1 | ABAYE1142 | -
Se-Adenosylselenohomocysteine hydrolase | H2O + Se-Adenosylselenohomocysteine -> Adenosine + Selenohomocysteine | cytosol | 3.3.1.1 | - | -
Selenomethionine adenosyltransferase | ATP C10H12N5O13P3 + H2O + Selenomethionine -> Phosphate + Diphosphate + Se-Adenosylselenomethionine | cytosol | 2.5.1.6 | ABAYE2118 | -
Selenate adenylyltransferase | ATP C10H12N5O13P3 + H+ + Selenate <-> Adenylylselenate + Diphosphate | cytosol | 2.7.7.4 | ABAYE2790 and ABAYE2791 | -
O3-Acetyl-L-serine acetate-lyase (adding hydrogen sulfide), cytosol | O-Acetyl-L-serine + Selenide -> Acetate + 2 H+ + Selenocysteine | cytosol | 2.5.1.47 | ABAYE3184 or ABAYE3696 | -
Selenocysteine lyase (nadph) | Nicotinamide adenine dinucleotide phosphate - reduced + Selenocysteine <-> L-Alanine + Nicotinamide adenine dinucleotide phosphate + Selenide | cytosol | - | ABAYE2250 | -